Microbial metabolism in diverse environments - Streptomyces viridifaciens (part 2 of 2)
KEGG pathway svr01120
Organism: Streptomyces viridifaciens (Prokaryotes > Bacteria > Actinomycetota > Streptomyces)
Derived from the reference map by orthology, which does not show that the pathway is active here.

Further reactions:
(S)-3-Hydroxybutanoyl-CoA <=> Acetoacetyl-CoA. (S)-3-Hydroxybutanoyl-CoA + NADP+ <=> Acetoacetyl-CoA + NADPH + H+ (R01976, EC 1.1.1.157). Catalysed by 3-hydroxybutyryl-CoA dehydrogenase: CP971_08920, CP971_11865, CP971_26815.
Oxaloacetate <=> Phosphoenolpyruvate. GTP + Oxaloacetate <=> GDP + Phosphoenolpyruvate + CO2 (R00431, EC 4.1.1.32). Catalysed by phosphoenolpyruvate carboxykinase (GTP): CP971_13195.
Oxaloacetate <=> Phosphoenolpyruvate. ITP + Oxaloacetate <=> IDP + Phosphoenolpyruvate + CO2 (R00726, EC 4.1.1.32). Catalysed by phosphoenolpyruvate carboxykinase (GTP): CP971_13195.
L-Glutamate <=> L-Glutamine. 2 L-Glutamate + NADP+ <=> L-Glutamine + 2-Oxoglutarate + NADPH + H+ (R00114, EC 1.4.1.13). Catalysed by glutamate synthase (NADPH) large chain: CP971_24965; glutamate synthase (NADPH) small chain: CP971_24970, CP971_31330.
L-Glutamate <=> 2-Oxoglutarate. L-Glutamate + NAD+ + H2O <=> 2-Oxoglutarate + Ammonia + NADH + H+ (R00243, EC 1.4.1.2). Catalysed by glutamate dehydrogenase: CP971_20925.
2-Oxoglutarate <=> Succinyl-CoA. 2-Oxoglutarate + CoA + NAD+ <=> Succinyl-CoA + CO2 + NADH + H+ (R08549, EC 1.2.1.105). Catalysed by dihydrolipoyl dehydrogenase: lpdA; multifunctional 2-oxoglutarate metabolism enzyme: CP971_12165.
4-Aminobutanoate <=> Succinate semialdehyde. 4-Aminobutanoate + 2-Oxoglutarate <=> Succinate semialdehyde + L-Glutamate (R01648, EC 2.6.1.19). Catalysed by 4-aminobutyrate aminotransferase: CP971_03330; 4-aminobutyrate aminotransferase / (S)-3-amino-2-methylpropionate transaminase / 5-aminovalerate transaminase: gabT.
L-Glutamate <=> L-Glutamyl-tRNA(Glu). tRNA(Glu) + L-Glutamate + ATP <=> L-Glutamyl-tRNA(Glu) + Diphosphate + AMP (R05578, EC 6.1.1.17). Catalysed by glutamyl-tRNA synthetase: CP971_11270.
L-Glutamyl-tRNA(Glu) <=> (S)-4-Amino-5-oxopentanoate. L-Glutamyl-tRNA(Glu) + NADPH + H+ <=> (S)-4-Amino-5-oxopentanoate + tRNA(Glu) + NADP+ (R04109, EC 1.2.1.70). Catalysed by glutamyl-tRNA reductase: CP971_18865.
(S)-4-Amino-5-oxopentanoate <=> 5-Aminolevulinate. 5-Aminolevulinate <=> (S)-4-Amino-5-oxopentanoate (R02272, EC 5.4.3.8). Catalysed by glutamate-1-semialdehyde 2,1-aminomutase: CP971_03210, hemL (CP971_19095).
5-Aminolevulinate <=> Porphobilinogen. 2 5-Aminolevulinate <=> Porphobilinogen + 2 H2O (R00036, EC 4.2.1.24). Catalysed by porphobilinogen synthase: hemB (CP971_18880).
Porphobilinogen <=> Hydroxymethylbilane. 4 Porphobilinogen + H2O <=> Hydroxymethylbilane + 4 Ammonia (R00084, EC 2.5.1.61). Catalysed by hydroxymethylbilane synthase: CP971_18870, hemC (CP971_25840).
Hydroxymethylbilane <=> Uroporphyrinogen III. Hydroxymethylbilane <=> Uroporphyrinogen III + H2O (R03165, EC 4.2.1.75). Catalysed by uroporphyrinogen-III synthase: CP971_32865; uroporphyrinogen III methyltransferase / synthase: CP971_18875.
Uroporphyrinogen III <=> Precorrin 2. 2 S-Adenosyl-L-methionine + Uroporphyrinogen III <=> 2 S-Adenosyl-L-homocysteine + Precorrin 2 (R03194, EC 2.1.1.107). Catalysed by uroporphyrin-III C-methyltransferase / precorrin-2 dehydrogenase / sirohydrochlorin ferrochelatase: cobA (CP971_26930); uroporphyrinogen III methyltransferase / synthase: CP971_18875.
Precorrin 2 <=> Sirohydrochlorin. Precorrin 2 + NAD+ <=> Sirohydrochlorin + NADH + H+ (R03947, EC 1.3.1.76). Catalysed by uroporphyrin-III C-methyltransferase / precorrin-2 dehydrogenase / sirohydrochlorin ferrochelatase: cobA.
3-Phospho-D-glycerate <=> 3-Phosphonooxypyruvate. 3-Phospho-D-glycerate + NAD+ <=> 3-Phosphonooxypyruvate + NADH + H+ (R01513, EC 1.1.1.95). Catalysed by D-3-phosphoglycerate dehydrogenase / 2-oxoglutarate reductase: CP971_11355.
D-Fructose 6-phosphate <=> D-Erythrose 4-phosphate. D-Fructose 6-phosphate + Orthophosphate <=> Acetyl phosphate + D-Erythrose 4-phosphate + H2O (R00761, EC 4.1.2.22). Catalysed by xylulose-5-phosphate/fructose-6-phosphate phosphoketolase: CP971_01270.
D-Fructose 6-phosphate <=> D-Fructose 1,6-bisphosphate. Diphosphate + D-Fructose 6-phosphate <=> Orthophosphate + D-Fructose 1,6-bisphosphate (R00764, EC 2.7.1.90). Catalysed by ATP-dependent phosphofructokinase / diphosphate-dependent phosphofructokinase: CP971_03710, CP971_11180.
D-Ribose 5-phosphate <=> 5-Phospho-alpha-D-ribose 1-diphosphate. ATP + D-Ribose 5-phosphate <=> AMP + 5-Phospho-alpha-D-ribose 1-diphosphate (R01049, EC 2.7.6.1). Catalysed by ribose-phosphate pyrophosphokinase: CP971_13495.
L-Lysine <=> N6-Hydroxy-L-lysine. L-Lysine + Oxygen + NADPH + H+ <=> N6-Hydroxy-L-lysine + NADP+ + H2O (R00448, EC 1.14.13.59). Catalysed by lysine N6-hydroxylase: CP971_29835.
L-Serine <=> O-Acetyl-L-serine. L-Serine + Acetyl-CoA <=> O-Acetyl-L-serine + CoA (R00586, EC 2.3.1.30). Catalysed by serine O-acetyltransferase: CP971_20660.
L-Serine <=> 5,10-Methylenetetrahydromethanopterin. L-Serine + 5,6,7,8-Tetrahydromethanopterin <=> 5,10-Methylenetetrahydromethanopterin + Glycine + H2O (R09099, EC 2.1.2.1). Catalysed by glycine hydroxymethyltransferase: CP971_05230, CP971_11560, CP971_11945, CP971_29495, CP971_33700.
2-Phospho-D-glycerate <=> 3-Phospho-D-glycerate (R01518, EC 5.4.2.11). Catalysed by 2,3-bisphosphoglycerate-dependent phosphoglycerate mutase: CP971_18415; 2,3-bisphosphoglycerate-dependent phosphoglycerate mutase: CP971_33350.
alpha-D-Glucose 6-phosphate <=> beta-D-Fructose 6-phosphate (R02740, EC 5.3.1.9). Catalysed by glucose-6-phosphate isomerase: CP971_21810.
Homogentisate <=> 4-Maleylacetoacetate. Homogentisate + Oxygen <=> 4-Maleylacetoacetate (R02519, EC 1.13.11.5). Catalysed by homogentisate 1,2-dioxygenase: CP971_06660.
2,5-Dihydroxybenzoate <=> Maleylpyruvate. 2,5-Dihydroxybenzoate + Oxygen <=> Maleylpyruvate (R02656, EC 1.13.11.4). Catalysed by gentisate 1,2-dioxygenase: CP971_04055.
Maleylpyruvate <=> 3-Fumarylpyruvate (R03868, EC 5.2.1.4). Catalysed by maleylpyruvate isomerase: CP971_03600, CP971_09490.
4-Hydroxybenzoate <=> Phenol. 4-Hydroxybenzoate <=> Phenol + CO2 (R01238, EC 4.1.1.61). Catalysed by flavin prenyltransferase: CP971_19210.
Formate <=> CO2. Formate + NAD+ <=> H+ + CO2 + NADH (R00519, EC 1.17.1.9). Catalysed by formate dehydrogenase subunit gamma: CP971_30060.
4-Hydroxybenzoate <=> 3,4-Dihydroxybenzoate. 4-Hydroxybenzoate + Oxygen + NADPH + H+ <=> 3,4-Dihydroxybenzoate + NADP+ + H2O (R01298, EC 1.14.13.2). Catalysed by p-hydroxybenzoate 3-monooxygenase: CP971_02190.
2,3-Dihydroxybenzoate <=> Catechol. 2,3-Dihydroxybenzoate <=> Catechol + CO2 (R00821, EC 4.1.1.46). Catalysed by 2,3-dihydroxybenzoate decarboxylase: CP971_28930.
3-Hydroxybenzoate <=> 2,5-Dihydroxybenzoate. 3-Hydroxybenzoate + Oxygen + NADH + H+ <=> 2,5-Dihydroxybenzoate + NAD+ + H2O (R02589, EC 1.14.13.24). Catalysed by 3-hydroxybenzoate 6-monooxygenase: CP971_31795.
S-(Hydroxymethyl)glutathione <=> S-Formylglutathione. S-(Hydroxymethyl)glutathione + NAD+ <=> S-Formylglutathione + NADH + H+ (R06983, EC 1.1.1.284). Catalysed by S-(hydroxymethyl)glutathione dehydrogenase / alcohol dehydrogenase: CP971_23750.
D-Gluconic acid <=> 6-Phospho-D-gluconate. ATP + D-Gluconic acid <=> ADP + 6-Phospho-D-gluconate (R01737, EC 2.7.1.12). Catalysed by gluconokinase: CP971_04540.
L-Aspartate 4-semialdehyde <=> (2S,4S)-4-Hydroxy-2,3,4,5-tetrahydrodipicolinate. L-Aspartate 4-semialdehyde + Pyruvate <=> (2S,4S)-4-Hydroxy-2,3,4,5-tetrahydrodipicolinate + H2O (R10147, EC 4.3.3.7). Catalysed by 4-hydroxy-tetrahydrodipicolinate synthase: dapA (CP971_22270), CP971_24795.
L-2,4-Diaminobutanoate <=> 1,3-Diaminopropane. L-2,4-Diaminobutanoate <=> 1,3-Diaminopropane + CO2 (R07650, EC 4.1.1.86). Catalysed by L-2,4-diaminobutyrate decarboxylase: CP971_06285.
3-Hydroxypimeloyl-CoA <=> 3-Oxopimeloyl-CoA. 3-Hydroxypimeloyl-CoA + NAD+ <=> 3-Oxopimeloyl-CoA + NADH + H+ (R05305, EC 1.1.1.35). Catalysed by 3-hydroxyacyl-CoA dehydrogenase / enoyl-CoA hydratase / 3-hydroxybutyryl-CoA epimerase: CP971_25990.
3-Oxopimeloyl-CoA <=> Glutaryl-CoA. 3-Oxopimeloyl-CoA + CoA <=> Glutaryl-CoA + Acetyl-CoA (R05586, EC 2.3.1.16). Catalysed by acetyl-CoA acyltransferase: CP971_09640.
Urate <=> 5-Hydroxyisourate. Urate + Oxygen + H2O <=> 5-Hydroxyisourate + Hydrogen peroxide (R02106, EC 1.7.3.3). Catalysed by urate oxidase: pucL (CP971_05920).
5-Hydroxyisourate <=> 5-Hydroxy-2-oxo-4-ureido-2,5-dihydro-1H-imidazole-5-carboxylate. 5-Hydroxyisourate + H2O <=> 5-Hydroxy-2-oxo-4-ureido-2,5-dihydro-1H-imidazole-5-carboxylate (R06601, EC 3.5.2.17). Catalysed by 5-hydroxyisourate hydrolase: uraH (CP971_05915).
5-Hydroxy-2-oxo-4-ureido-2,5-dihydro-1H-imidazole-5-carboxylate <=> (S)-Allantoin. 5-Hydroxy-2-oxo-4-ureido-2,5-dihydro-1H-imidazole-5-carboxylate <=> (S)-Allantoin + CO2 (R06604, EC 4.1.1.97). Catalysed by 2-oxo-4-hydroxy-4-carboxy-5-ureidoimidazoline decarboxylase: uraD (CP971_05910), CP971_20225.
(S)-Allantoin <=> Allantoate. (S)-Allantoin + H2O <=> Allantoate (R02425, EC 3.5.2.5). Catalysed by allantoinase: allB (CP971_05880).
Allantoate <=> (S)-Ureidoglycolate + Urea. Allantoate + H2O <=> (S)-Ureidoglycolate + Urea (R02422, EC 3.5.3.4). Catalysed by allantoicase: alc (CP971_05875).
Urea <=> HCO3- + Ammonia. Urea + 2 H2O <=> HCO3- + 2 Ammonia (R13420, EC 3.5.1.5). Catalysed by urease subunit alpha: ureC (CP971_06970), CP971_25525; urease subunit beta: CP971_06975; urease subunit gamma: CP971_06985; urease subunit gamma/beta: CP971_25530.
Ammonia <=> L-Glutamine. ATP + L-Glutamate + Ammonia <=> ADP + Orthophosphate + L-Glutamine (R00253, EC 6.3.1.2). Catalysed by glutamine synthetase: CP971_08915, CP971_09085, glnA (CP971_24035), glnA (CP971_24140), CP971_26715.
1,3,7-Trimethyluric acid <=> 3,6,8-Trimethylallantoin. 1,3,7-Trimethyluric acid + Oxygen + 2 H2O <=> 3,6,8-Trimethylallantoin + CO2 + Hydrogen peroxide (R07981, EC 1.7.3.3). Catalysed by urate oxidase: pucL.
Acrylic acid <=> Acrylamide. Acrylic acid + Ammonia <=> Acrylamide + H2O (R05551, EC 3.5.1.4). Catalysed by amidase: CP971_03410, CP971_09830.
3'-Phosphoadenylyl sulfate <=> Adenylyl sulfate. 3'-Phosphoadenylyl sulfate + H2O <=> Adenylyl sulfate + Orthophosphate (R00508, EC 3.1.3.7). Catalysed by bifunctional oligoribonuclease and PAP phosphatase NrnA: CP971_22155.
O-Succinyl-L-homoserine + Hydrogen sulfide <=> L-Homocysteine + Succinate (R01288, EC 2.5.1.48). Catalysed by cystathionine gamma-synthase: CP971_13300.
Methanethiol <=> Hydrogen sulfide. Methanethiol + Oxygen + H2O <=> Hydrogen sulfide + Formaldehyde + Hydrogen peroxide (R01851, EC 1.8.3.4). Catalysed by methanethiol oxidase: CP971_30685.
Anthraniloyl-CoA <=> 2-Amino-5-oxocyclohex-1-enecarbonyl-CoA. Anthraniloyl-CoA + Oxygen + 2 NADH + 2 H+ <=> 2-Amino-5-oxocyclohex-1-enecarbonyl-CoA + H2O + 2 NAD+ (R03998, EC 1.14.13.40). Catalysed by anthraniloyl-CoA monooxygenase: CP971_04045.
Anthraniloyl-CoA <=> 2-Amino-5-oxocyclohex-1-enecarbonyl-CoA. Anthraniloyl-CoA + Oxygen + 2 NADPH + 2 H+ <=> 2-Amino-5-oxocyclohex-1-enecarbonyl-CoA + H2O + 2 NADP+ (R03999, EC 1.14.13.40). Catalysed by anthraniloyl-CoA monooxygenase: CP971_04045.
Thiosulfate <=> Sulfite. Thiosulfate + Cyanide ion <=> Sulfite + Thiocyanate (R01931, EC 2.8.1.1). Catalysed by thiosulfate/3-mercaptopyruvate sulfurtransferase: CP971_10320, CP971_14810, CP971_28885.
Carbamoyl phosphate <=> Ammonia + CO2. ATP + Ammonia + HCO3- <=> ADP + Carbamoyl phosphate + H2O (R00150, EC 2.7.2.2). Catalysed by carbamate kinase: CP971_01290.
D-Glucose 1-phosphate <=> UDP-glucose. UTP + D-Glucose 1-phosphate <=> Diphosphate + UDP-glucose (R00289, EC 2.7.7.9). Catalysed by UTP--glucose-1-phosphate uridylyltransferase: CP971_03740, galU (CP971_13730).
UDP-glucose <=> UDP-glucuronate. UDP-glucose + H2O + 2 NAD+ <=> UDP-glucuronate + 2 NADH + 2 H+ (R00286, EC 1.1.1.22). Catalysed by UDPglucose 6-dehydrogenase: CP971_20620.
O-Phospho-L-serine <=> L-Serine. O-Phospho-L-serine + H2O <=> L-Serine + Orthophosphate (R00582, EC 3.1.3.3). Catalysed by phosphoserine phosphatase: serB (CP971_08700).
Ethanol <=> Acetaldehyde. Ethanol + NADP+ <=> Acetaldehyde + NADPH + H+ (R00746, EC 1.1.1.2). Catalysed by alcohol dehydrogenase (NADP+): CP971_08175, CP971_30670.
Ethanol <=> Acetaldehyde. Ethanol + NAD+ <=> Acetaldehyde + NADH + H+ (R00754, EC 1.1.1.1). Catalysed by S-(hydroxymethyl)glutathione dehydrogenase / alcohol dehydrogenase: CP971_23750; acetaldehyde dehydrogenase / alcohol dehydrogenase: CP971_01255.
D-Fructose 1-phosphate <=> Glycerone phosphate. D-Fructose 1-phosphate <=> Glycerone phosphate + D-Glyceraldehyde (R02568, EC 4.1.2.13). Catalysed by fructose-bisphosphate aldolase, class II: CP971_03030, CP971_16865.
alpha-D-Glucose <=> beta-D-Glucose (R01602, EC 5.1.3.3). Catalysed by aldose 1-epimerase: CP971_04980.
D-Glucono-1,5-lactone <=> D-Gluconic acid. D-Glucono-1,5-lactone + H2O <=> D-Gluconic acid (R01519, EC 3.1.1.17). Catalysed by gluconolactonase: CP971_33135.
beta-D-Glucose <=> beta-D-Glucose 6-phosphate. ATP + beta-D-Glucose <=> ADP + beta-D-Glucose 6-phosphate (R01600, EC 2.7.1.2). Catalysed by glucokinase: CP971_03040, CP971_05785, CP971_14640, CP971_24460, CP971_29225.
beta-D-Glucose <=> beta-D-Glucose 6-phosphate. Polyphosphate + beta-D-Glucose <=> Polyphosphate + beta-D-Glucose 6-phosphate (R02187, EC 2.7.1.63). Catalysed by polyphosphate glucokinase: CP971_13025.
alpha-D-Glucose <=> alpha-D-Glucose 6-phosphate. ATP + alpha-D-Glucose <=> ADP + alpha-D-Glucose 6-phosphate (R01786, EC 2.7.1.2). Catalysed by glucokinase: CP971_03040, CP971_05785, CP971_14640, CP971_24460, CP971_29225.
alpha-D-Glucose <=> alpha-D-Glucose 6-phosphate. Polyphosphate + alpha-D-Glucose <=> Polyphosphate + alpha-D-Glucose 6-phosphate (R02189, EC 2.7.1.63). Catalysed by polyphosphate glucokinase: CP971_13025.
D-Glucose 1-phosphate <=> alpha-D-Glucose 6-phosphate (R00959, EC 5.4.2.2). Catalysed by phosphoglucomutase: CP971_00770.
Butanal <=> Butanoyl-CoA. Butanal + CoA + NAD+ <=> Butanoyl-CoA + NADH + H+ (R01172, EC 1.2.1.10). Catalysed by acetaldehyde dehydrogenase / alcohol dehydrogenase: CP971_01255.
Butanoyl-CoA <=> Crotonoyl-CoA. Butanoyl-CoA + NADP+ <=> Crotonoyl-CoA + NADPH + H+ (R09738, EC 1.3.1.86). Catalysed by crotonyl-CoA reductase: ccrA (CP971_08930).
Benzoyl phosphate <=> Benzoate. Benzoyl phosphate + H2O <=> Benzoate + Orthophosphate (R01421, EC 3.6.1.7). Catalysed by acylphosphatase: CP971_11105.
Cholesterol <=> Cholest-4-en-3-one. Cholesterol + Oxygen <=> Cholest-4-en-3-one + Hydrogen peroxide (R01459, EC 1.1.3.6). Catalysed by cholesterol oxidase: CP971_20020.
Pyridoxine <=> Pyridoxal. Pyridoxine + NADP+ <=> Pyridoxal + NADPH + H+ (R01708, EC 1.1.1.65). Catalysed by pyridoxine 4-dehydrogenase: CP971_00045, CP971_30925, CP971_32640.
Pyridoxamine <=> Pyridoxal. Pyridoxamine + H2O + Oxygen <=> Pyridoxal + Ammonia + Hydrogen peroxide (R01710, EC 1.4.3.5). Catalysed by pyridoxamine 5'-phosphate oxidase: pdxH (CP971_14300), CP971_17145.
Pyridoxine <=> Pyridoxal. Pyridoxine + Oxygen <=> Pyridoxal + Hydrogen peroxide (R01711, EC 1.4.3.5). Catalysed by pyridoxamine 5'-phosphate oxidase: pdxH, CP971_17145.
L-Homoserine <=> O-Phospho-L-homoserine. ATP + L-Homoserine <=> ADP + O-Phospho-L-homoserine (R01771, EC 2.7.1.39). Catalysed by homoserine kinase: CP971_11985.
O-Phospho-L-homoserine <=> L-Threonine. O-Phospho-L-homoserine + H2O <=> L-Threonine + Orthophosphate (R01466, EC 4.2.3.1). Catalysed by threonine synthase: CP971_11990, CP971_14605, CP971_29345.
L-Threonine <=> Glycine. L-Threonine <=> Glycine + Acetaldehyde (R00751, EC 4.1.2.48). Catalysed by threonine aldolase: CP971_04870, CP971_28270.
L-Homoserine <=> L-Aspartate 4-semialdehyde. L-Homoserine + NAD+ <=> L-Aspartate 4-semialdehyde + NADH + H+ (R01773, EC 1.1.1.3). Catalysed by homoserine dehydrogenase: CP971_11995.
L-Homoserine <=> L-Aspartate 4-semialdehyde. L-Homoserine + NADP+ <=> L-Aspartate 4-semialdehyde + NADPH + H+ (R01775, EC 1.1.1.3). Catalysed by homoserine dehydrogenase: CP971_11995.
L-Homoserine <=> O-Succinyl-L-homoserine. Succinyl-CoA + L-Homoserine <=> CoA + O-Succinyl-L-homoserine (R01777, EC 2.3.1.46). Catalysed by homoserine O-acetyltransferase/O-succinyltransferase: CP971_33660.
Pectate <=> Digalacturonate. Pectate + H2O <=> Digalacturonate + Pectate (R02360, EC 3.2.1.15). Catalysed by polygalacturonase: CP971_15470.
epsilon-Caprolactone <=> 6-Hydroxyhexanoic acid. epsilon-Caprolactone + H2O <=> 6-Hydroxyhexanoic acid (R03751, EC 3.1.1.17). Catalysed by gluconolactonase: CP971_33135.
N-Succinyl-LL-2,6-diaminoheptanedioate <=> LL-2,6-Diaminoheptanedioate. N-Succinyl-LL-2,6-diaminoheptanedioate + H2O <=> Succinate + LL-2,6-Diaminoheptanedioate (R02734, EC 3.5.1.18). Catalysed by succinyl-diaminopimelate desuccinylase: CP971_12815.
LL-2,6-Diaminoheptanedioate <=> meso-2,6-Diaminoheptanedioate (R02735, EC 5.1.1.7). Catalysed by diaminopimelate epimerase: CP971_10655.
meso-2,6-Diaminoheptanedioate <=> L-Lysine. meso-2,6-Diaminoheptanedioate <=> L-Lysine + CO2 (R00451, EC 4.1.1.20). Catalysed by diaminopimelate decarboxylase: lysA (CP971_12000), lysA (CP971_28155).
2-Carboxy-2,5-dihydro-5-oxofuran-2-acetate <=> 2-Oxo-2,3-dihydrofuran-5-acetate. 2-Carboxy-2,5-dihydro-5-oxofuran-2-acetate <=> 2-Oxo-2,3-dihydrofuran-5-acetate + CO2 (R03470, EC 4.1.1.44). Catalysed by 4-carboxymuconolactone decarboxylase: CP971_00345, CP971_05980.
D-Allose 6-phosphate <=> D-Allulose 6-phosphate (R09030, EC 5.3.1.6). Catalysed by ribose 5-phosphate isomerase B: CP971_22475.
3-Hydroxy-3-(4-methylpent-3-en-1-yl)glutaryl-CoA <=> 7-Methyl-3-oxo-6-octenoyl-CoA. 3-Hydroxy-3-(4-methylpent-3-en-1-yl)glutaryl-CoA <=> 7-Methyl-3-oxo-6-octenoyl-CoA + Acetate (R08090, EC 4.1.3.4). Catalysed by hydroxymethylglutaryl-CoA lyase: CP971_21920.
7-Methyl-3-oxo-6-octenoyl-CoA <=> 5-Methylhex-4-enoyl-CoA + Acetyl-CoA. 7-Methyl-3-oxo-6-octenoyl-CoA + CoA <=> 5-Methylhex-4-enoyl-CoA + Acetyl-CoA (R08091, EC 2.3.1.16). Catalysed by acetyl-CoA acyltransferase: CP971_09640.
(2E)-5-Methylhexa-2,4-dienoyl-CoA <=> 3-Hydroxy-5-methylhex-4-enoyl-CoA. (2E)-5-Methylhexa-2,4-dienoyl-CoA + H2O <=> 3-Hydroxy-5-methylhex-4-enoyl-CoA (R08093, EC 4.2.1.17). Catalysed by enoyl-CoA hydratase: CP971_06685; 3-hydroxyacyl-CoA dehydrogenase / enoyl-CoA hydratase / 3-hydroxybutyryl-CoA epimerase: CP971_25990.
3-Hydroxy-5-methylhex-4-enoyl-CoA <=> 5-Methyl-3-oxo-4-hexenoyl-CoA. 3-Hydroxy-5-methylhex-4-enoyl-CoA + NAD+ <=> 5-Methyl-3-oxo-4-hexenoyl-CoA + NADH + H+ (R08094, EC 1.1.1.35). Catalysed by 3-hydroxyacyl-CoA dehydrogenase / enoyl-CoA hydratase / 3-hydroxybutyryl-CoA epimerase: CP971_25990.
5-Methyl-3-oxo-4-hexenoyl-CoA <=> 3-Methylcrotonyl-CoA. 5-Methyl-3-oxo-4-hexenoyl-CoA + CoA <=> 3-Methylcrotonyl-CoA + Acetyl-CoA (R08095, EC 2.3.1.16). Catalysed by acetyl-CoA acyltransferase: CP971_09640.
O-Phospho-L-serine <=> 3-Phosphonooxypyruvate. O-Phospho-L-serine + 2-Oxoglutarate <=> 3-Phosphonooxypyruvate + L-Glutamate (R04173, EC 2.6.1.52). Catalysed by phosphoserine aminotransferase: CP971_14310.
2,3,4,5-Tetrahydrodipicolinate <=> (2S,4S)-4-Hydroxy-2,3,4,5-tetrahydrodipicolinate. 2,3,4,5-Tetrahydrodipicolinate + NAD+ + H2O <=> (2S,4S)-4-Hydroxy-2,3,4,5-tetrahydrodipicolinate + NADH + H+ (R04198, EC 1.17.1.8). Catalysed by 4-hydroxy-tetrahydrodipicolinate reductase: CP971_22255.
2,3,4,5-Tetrahydrodipicolinate <=> (2S,4S)-4-Hydroxy-2,3,4,5-tetrahydrodipicolinate. 2,3,4,5-Tetrahydrodipicolinate + NADP+ + H2O <=> (2S,4S)-4-Hydroxy-2,3,4,5-tetrahydrodipicolinate + NADPH + H+ (R04199, EC 1.17.1.8). Catalysed by 4-hydroxy-tetrahydrodipicolinate reductase: CP971_22255.
2,3,4,5-Tetrahydrodipicolinate <=> N-Succinyl-2-L-amino-6-oxoheptanedioate. Succinyl-CoA + 2,3,4,5-Tetrahydrodipicolinate + H2O <=> CoA + N-Succinyl-2-L-amino-6-oxoheptanedioate (R04365, EC 2.3.1.117). Catalysed by 2,3,4,5-tetrahydropyridine-2,6-dicarboxylate N-succinyltransferase: dapD (CP971_22405), CP971_32060.
N-Succinyl-LL-2,6-diaminoheptanedioate <=> N-Succinyl-2-L-amino-6-oxoheptanedioate. N-Succinyl-LL-2,6-diaminoheptanedioate + 2-Oxoglutarate <=> N-Succinyl-2-L-amino-6-oxoheptanedioate + L-Glutamate (R04475, EC 2.6.1.17). Catalysed by acetylornithine/N-succinyldiaminopimelate aminotransferase: CP971_26875; N-succinyldiaminopimelate aminotransferase: CP971_09905, dapC (CP971_16895).
Chloroacetaldehyde <=> Chloroacetic acid. Chloroacetaldehyde + NAD+ + H2O <=> Chloroacetic acid + NADH + H+ (R05286, EC 1.2.1.3). Catalysed by aldehyde dehydrogenase (NAD+): CP971_09990, CP971_20365, CP971_24980.
Chloroacetic acid <=> Glycolate. Chloroacetic acid + H2O <=> Glycolate + Hydrochloric acid (R05287, EC 3.8.1.3). Catalysed by haloacetate dehalogenase: CP971_02565.
trans-3-Chloro-2-propene-1-ol <=> trans-3-Chloroallyl aldehyde. trans-3-Chloro-2-propene-1-ol + NAD+ <=> trans-3-Chloroallyl aldehyde + NADH + H+ (R05233, EC 1.1.1.1). Catalysed by S-(hydroxymethyl)glutathione dehydrogenase / alcohol dehydrogenase: CP971_23750; acetaldehyde dehydrogenase / alcohol dehydrogenase: CP971_01255.
trans-3-Chloroallyl aldehyde <=> trans-3-Chloroacrylic acid. trans-3-Chloroallyl aldehyde + H2O <=> trans-3-Chloroacrylic acid + 2 H+ (R05237, EC 1.2.1.3). Catalysed by aldehyde dehydrogenase (NAD+): CP971_09990, CP971_20365, CP971_24980.
cis-3-Chloro-2-propene-1-ol <=> cis-3-Chloroallyl aldehyde. cis-3-Chloro-2-propene-1-ol + NAD+ <=> cis-3-Chloroallyl aldehyde + NADH + H+ (R05234, EC 1.1.1.1). Catalysed by S-(hydroxymethyl)glutathione dehydrogenase / alcohol dehydrogenase: CP971_23750; acetaldehyde dehydrogenase / alcohol dehydrogenase: CP971_01255.
cis-3-Chloroallyl aldehyde <=> cis-3-Chloroacrylic acid. cis-3-Chloroallyl aldehyde + H2O <=> cis-3-Chloroacrylic acid + 2 H+ (R05238, EC 1.2.1.3). Catalysed by aldehyde dehydrogenase (NAD+): CP971_09990, CP971_20365, CP971_24980.
Benzoylacetyl-CoA <=> Benzoyl-CoA. Benzoylacetyl-CoA + CoA <=> Benzoyl-CoA + Acetyl-CoA (R05506, EC 2.3.1.16). Catalysed by acetyl-CoA acyltransferase: CP971_09640.
Phenylpropanoate <=> cis-3-(Carboxy-ethyl)-3,5-cyclo-hexadiene-1,2-diol. Phenylpropanoate + Oxygen + NADH + H+ <=> cis-3-(Carboxy-ethyl)-3,5-cyclo-hexadiene-1,2-diol + NAD+ (R06782, EC 1.14.12.19). Catalysed by 3-phenylpropionate/trans-cinnamate dioxygenase ferredoxin reductase component: CP971_02415, CP971_24540; 3-phenylpropionate/trans-cinnamate dioxygenase ferredoxin component: CP971_09330.
1-Hydroxymethylnaphthalene <=> 1-Naphthaldehyde. 1-Hydroxymethylnaphthalene + NAD+ <=> 1-Naphthaldehyde + NADH + H+ (R06917, EC 1.1.1.1). Catalysed by S-(hydroxymethyl)glutathione dehydrogenase / alcohol dehydrogenase: CP971_23750; acetaldehyde dehydrogenase / alcohol dehydrogenase: CP971_01255.
(2-Naphthyl)methanol <=> 2-Naphthaldehyde. (2-Naphthyl)methanol + NAD+ <=> 2-Naphthaldehyde + NADH + H+ (R06927, EC 1.1.1.1). Catalysed by S-(hydroxymethyl)glutathione dehydrogenase / alcohol dehydrogenase: CP971_23750; acetaldehyde dehydrogenase / alcohol dehydrogenase: CP971_01255.
2-Phenylacetamide <=> Phenylacetic acid. 2-Phenylacetamide + H2O <=> Phenylacetic acid + Ammonia (R02540, EC 3.5.1.4). Catalysed by amidase: CP971_03410, CP971_09830.
Phenylacetonitrile <=> Phenylacetic acid. Phenylacetonitrile + 2 H2O <=> Phenylacetic acid + Ammonia (R07855, EC 3.5.5.1). Catalysed by nitrilase: CP971_04050.
Benzonitrile <=> Benzoate. Benzonitrile + 2 H2O <=> Benzoate + Ammonia (R05591, EC 3.5.5.1). Catalysed by nitrilase: CP971_04050.
Benzamide <=> Benzoate. Benzamide + H2O <=> Benzoate + Ammonia (R05590, EC 3.5.1.4). Catalysed by amidase: CP971_03410, CP971_09830.
Trinitrotoluene <=> 4-Hydroxylamino-2,6-dinitrotoluene. Trinitrotoluene + 2 NADPH + 2 H+ <=> 4-Hydroxylamino-2,6-dinitrotoluene + 2 NADP+ + H2O (R08014, EC 1.-.-.-). Catalysed by N-ethylmaleimide reductase: CP971_28905, CP971_33580.
2,4-Diamino-6-nitrotoluene <=> 2,4-Diamino-6-hydroxylaminotoluene (R08034, EC 1.12.99.6). Catalysed by hydrogenase large subunit: CP971_31940; hydrogenase small subunit: CP971_31935.
Trinitrotoluene <=> 4-Hydroxylamino-2,6-dinitrotoluene. Trinitrotoluene + 2 NADH + 2 H+ <=> 4-Hydroxylamino-2,6-dinitrotoluene + 2 NAD+ + H2O (R08017, EC 1.-.-.-). Catalysed by N-ethylmaleimide reductase: CP971_28905, CP971_33580.
Trinitrotoluene <=> 2-Hydroxylamino-4,6-dinitrotoluene. Trinitrotoluene + 2 NADH + 2 H+ <=> 2-Hydroxylamino-4,6-dinitrotoluene + 2 NAD+ + H2O (R08042, EC 1.-.-.-). Catalysed by N-ethylmaleimide reductase: CP971_28905, CP971_33580.
Methanesulfonic acid <=> Sulfite. Methanesulfonic acid + Reduced FMN + Oxygen <=> FMN + Sulfite + H2O + Formaldehyde (R10206, EC 1.14.14.34, 1.14.14.5). Catalysed by FMN reductase: ssuE (CP971_20670), CP971_26280, CP971_29980; alkanesulfonate monooxygenase: CP971_12080, CP971_30365.
3,24-Dioxocholest-4-en-26-oyl-CoA <=> 3-Oxochol-4-en-24-oyl-CoA. 3,24-Dioxocholest-4-en-26-oyl-CoA + CoA <=> 3-Oxochol-4-en-24-oyl-CoA + Propanoyl-CoA (R13467, EC 2.3.1.16). Catalysed by acetyl-CoA acyltransferase: CP971_09640.
3,22-Dioxochol-4-en-24-oyl-CoA <=> 3-Oxopregnene-20-carboxyl-CoA. 3,22-Dioxochol-4-en-24-oyl-CoA + CoA <=> 3-Oxopregnene-20-carboxyl-CoA + Acetyl-CoA (R13471, EC 2.3.1.16). Catalysed by acetyl-CoA acyltransferase: CP971_09640.
(2E)-3-[(3aS,4S,5R,7aS)-5-Hydroxy-7a-methyl-1-oxooctahydro-1H-inden-4-yl]prop-2-enoyl-CoA <=> 3-[(3aS,4S,5R,7aS)-5-Hydroxy-7a-methyl-1-oxooctahydro-1H-inden-4-yl]-3-hydroxypropanoyl-CoA. (2E)-3-[(3aS,4S,5R,7aS)-5-Hydroxy-7a-methyl-1-oxooctahydro-1H-inden-4-yl]prop-2-enoyl-CoA + H2O <=> 3-[(3aS,4S,5R,7aS)-5-Hydroxy-7a-methyl-1-oxooctahydro-1H-inden-4-yl]-3-hydroxypropanoyl-CoA (R13477, EC 4.2.1.-). Catalysed by enoyl-CoA hydratase: CP971_05715.
3-[(3aS,4S,5R,7aS)-5-Hydroxy-7a-methyl-1-oxooctahydro-1H-inden-4-yl]-3-oxopropanoyl-CoA <=> (3aS,4S,5R,7aS)-5-Hydroxy-7a-methyl-1-oxooctahydro-1H-indene-4-carboxyl-CoA + Acetyl-CoA. 3-[(3aS,4S,5R,7aS)-5-Hydroxy-7a-methyl-1-oxooctahydro-1H-inden-4-yl]-3-oxopropanoyl-CoA + CoA <=> (3aS,4S,5R,7aS)-5-Hydroxy-7a-methyl-1-oxooctahydro-1H-indene-4-carboxyl-CoA + Acetyl-CoA (R13479, EC 2.3.1.16). Catalysed by acetyl-CoA acyltransferase: CP971_09640.
9-Carboxy-6-methyl-3,7-dioxononanoyl-CoA <=> 7-Carboxy-4-methyl-5-oxoheptanoyl-CoA. 9-Carboxy-6-methyl-3,7-dioxononanoyl-CoA + CoA <=> 7-Carboxy-4-methyl-5-oxoheptanoyl-CoA + Acetyl-CoA (R13483, EC 2.3.1.16). Catalysed by acetyl-CoA acyltransferase: CP971_09640.

Other genes on the map:
CP971_25975: CoA transferase [K01796; EC 5.1.99.4]

Modules complete in this genome:
Pentose phosphate pathway (Pentose phosphate cycle) (M00004)
Pentose phosphate pathway, oxidative phase, glucose-6P => ribulose-5P (M00006)
Pentose phosphate pathway, non-oxidative phase, fructose-6P => ribose-5P (M00007)
Assimilatory sulfate reduction, sulfate => H2S (M00176)
Phosphate acetyltransferase-acetate kinase pathway, acetyl-CoA => acetate (M00579)
CAM (Crassulacean acid metabolism), dark (M00168)
